# Pyruvate metabolism - Bordetella holmesii 44057
KEGG pathway bhm00620
Organism: Bordetella holmesii 44057 (Prokaryotes > Bacteria > Betaproteobacteria > Bordetella)
Derived from the reference map by orthology, which does not show that the pathway is active here.
Only part of this genome's gene assignments is listed here.
Class: Metabolism > Carbohydrate metabolism

Pyruvate oxidation, pyruvate => acetyl-CoA (module M00307, complete in this genome):
(1) Pyruvate + Thiamin diphosphate => 2-(alpha-Hydroxyethyl)thiamine diphosphate. Pyruvate + Thiamin diphosphate <=> 2-(alpha-Hydroxyethyl)thiamine diphosphate + CO2 (R00014, EC 1.2.4.1). Catalysed by pyruvate dehydrogenase E1 component: D558_2393, aceE (D558_3308).
(2) 2-(alpha-Hydroxyethyl)thiamine diphosphate + Enzyme N6-(lipoyl)lysine <=> [Dihydrolipoyllysine-residue acetyltransferase] S-acetyldihydrolipoyllysine + Thiamin diphosphate (R03270, EC 1.2.4.1). Catalysed by pyruvate dehydrogenase E1 component: D558_2393, aceE.
(3) [Dihydrolipoyllysine-residue acetyltransferase] S-acetyldihydrolipoyllysine <=> Acetyl-CoA + Enzyme N6-(dihydrolipoyl)lysine. Acetyl-CoA + Enzyme N6-(dihydrolipoyl)lysine <=> CoA + [Dihydrolipoyllysine-residue acetyltransferase] S-acetyldihydrolipoyllysine (R02569, EC 2.3.1.12). Catalysed by pyruvate dehydrogenase E2 component (dihydrolipoyllysine-residue acetyltransferase): aceF (D558_3307).
- Alternative to steps 1-3: Pyruvate => Acetyl-CoA. Pyruvate + CoA + NAD+ <=> Acetyl-CoA + CO2 + NADH + H+ (R00209, EC 1.2.1.104). Catalysed by pyruvate dehydrogenase E1 component: D558_2393, aceE; dihydrolipoyl dehydrogenase: D558_2399, D558_3305, D558_3667; pyruvate dehydrogenase E2 component (dihydrolipoyllysine-residue acetyltransferase): aceF.
(4) Enzyme N6-(dihydrolipoyl)lysine <=> Enzyme N6-(lipoyl)lysine. Enzyme N6-(dihydrolipoyl)lysine + NAD+ <=> Enzyme N6-(lipoyl)lysine + NADH + H+ (R07618, EC 1.8.1.4). Catalysed by dihydrolipoyl dehydrogenase: D558_2399, D558_3305, D558_3667.

Phosphate acetyltransferase-acetate kinase pathway, acetyl-CoA => acetate (module M00579, complete in this genome):
(1) Acetyl-CoA <=> Acetyl phosphate. Acetyl-CoA + Orthophosphate <=> CoA + Acetyl phosphate (R00230, EC 2.3.1.8). Catalysed by phosphate acetyltransferase: D558_3024.
(2) Acetyl phosphate <=> Acetate. ATP + Acetate <=> ADP + Acetyl phosphate (R00315, EC 2.7.2.1). Catalysed by acetate kinase: ackA (D558_3023).

CAM (Crassulacean acid metabolism), dark (module M00168, complete in this genome):
(1) Phosphoenolpyruvate + CO2 => Oxaloacetate. Orthophosphate + Oxaloacetate <=> H2O + Phosphoenolpyruvate + CO2 (R00345, EC 4.1.1.31). Catalysed by phosphoenolpyruvate carboxylase: D558_1066.
(2) Oxaloacetate <=> (S)-Malate. (S)-Malate + NAD+ <=> Oxaloacetate + NADH + H+ (R00342, EC 1.1.1.37). Catalysed by malate dehydrogenase: mdh (D558_2370).

Further reactions:
- (S)-Malate <=> Pyruvate + CO2. (S)-Malate + NADP+ <=> Pyruvate + CO2 + NADPH + H+ (R00216, EC 1.1.1.40). Catalysed by malate dehydrogenase (oxaloacetate-decarboxylating)(NADP+): D558_2392.
- Pyruvate <=> Phosphoenolpyruvate. ATP + Pyruvate + H2O <=> AMP + Phosphoenolpyruvate + Orthophosphate (R00199, EC 2.7.9.2). Catalysed by pyruvate, water dikinase: ppsA (D558_3451).
- Phosphoenolpyruvate => Pyruvate. ATP + Pyruvate <=> ADP + Phosphoenolpyruvate (R00200, EC 2.7.1.40). Catalysed by pyruvate kinase: pyk (D558_1029).
- Acetyl phosphate => Acetate. Acetyl phosphate + H2O <=> Acetate + Orthophosphate (R00317, EC 3.6.1.7). Catalysed by acylphosphatase: D558_1639.
- Acetate <=> Acetyl-CoA. ATP + Acetate + CoA <=> ADP + Acetyl-CoA + Orthophosphate (R00229, EC 6.2.1.13). Catalysed by acetate---CoA ligase (ADP-forming): D558_0565.
- Acetate <=> Acetyl adenylate. ATP + Acetate <=> Diphosphate + Acetyl adenylate (R00316, EC 6.2.1.1). Catalysed by acetyl-CoA synthetase: D558_2326.
- Acetyl adenylate <=> Acetyl-CoA. Acetyl adenylate + CoA <=> AMP + Acetyl-CoA (R00236, EC 6.2.1.1). Catalysed by acetyl-CoA synthetase: D558_2326.
- Acetyl-CoA => Acetoacetyl-CoA. 2 Acetyl-CoA <=> CoA + Acetoacetyl-CoA (R00238, EC 2.3.1.9). Catalysed by acetyl-CoA C-acetyltransferase: D558_0747, D558_1493, D558_2791.
- Acetyl-CoA => (S)-Malate. (S)-Malate + CoA <=> Acetyl-CoA + H2O + Glyoxylate (R00472, EC 2.3.3.9). Catalysed by malate synthase: glcB (D558_1310).
- Acetate <=> Acetyl-CoA. Succinyl-CoA + Acetate <=> Acetyl-CoA + Succinate (R10343, EC 2.8.3.18). Catalysed by succinyl-CoA:acetate CoA-transferase: D558_0784.
- Acetyl-CoA => Malonyl-CoA. ATP + Acetyl-CoA + HCO3- <=> ADP + Orthophosphate + Malonyl-CoA (R00742, EC 6.4.1.2). Catalysed by acetyl-CoA carboxylase, biotin carboxylase subunit: accC (D558_1966); acetyl-CoA carboxylase carboxyl transferase subunit alpha: accA (D558_0063); acetyl-CoA carboxylase carboxyl transferase subunit beta: accD (D558_2270); acetyl-CoA carboxylase biotin carboxyl carrier protein: accB (D558_1965).
- Acetyl-CoA => alpha-Isopropylmalate. alpha-Isopropylmalate + CoA <=> Acetyl-CoA + 3-Methyl-2-oxobutanoic acid + H2O (R01213, EC 2.3.3.13). Catalysed by 2-isopropylmalate synthase: leuA (D558_1506).
- (R)-Lactate => Pyruvate. (R)-Lactate + 2 Ferricytochrome c <=> Pyruvate + 2 Ferrocytochrome c + 2 H+ (R00197, EC 1.1.2.4). Catalysed by D-lactate dehydrogenase (cytochrome): D558_2602.
- Phosphoenolpyruvate => Pyruvate. Nucleoside triphosphate + Pyruvate <=> NDP + Phosphoenolpyruvate (R02320, EC 2.7.1.40). Catalysed by pyruvate kinase: pyk.
- Oxaloacetate <=> Phosphoenolpyruvate. GTP + Oxaloacetate <=> GDP + Phosphoenolpyruvate + CO2 (R00431, EC 4.1.1.32). Catalysed by phosphoenolpyruvate carboxykinase (GTP): D558_3749.
- Oxaloacetate <=> Phosphoenolpyruvate. ITP + Oxaloacetate <=> IDP + Phosphoenolpyruvate + CO2 (R00726, EC 4.1.1.32). Catalysed by phosphoenolpyruvate carboxykinase (GTP): D558_3749.
- (S)-Malate <=> Fumarate. (S)-Malate <=> Fumarate + H2O (R01082, EC 4.2.1.2). Catalysed by fumarate hydratase, class I: D558_1007; fumarate hydratase, class II: fumC (D558_0989).
- (S)-Lactate <=> Pyruvate. (S)-Lactate + NAD+ <=> Pyruvate + NADH + H+ (R00703, EC 1.1.1.27). Catalysed by L-lactate dehydrogenase: ldh (D558_1798).
- Ethanol <=> Acetaldehyde. Ethanol + NADP+ <=> Acetaldehyde + NADPH + H+ (R00746, EC 1.1.1.2). Catalysed by alcohol dehydrogenase (NADP+): D558_0340.
- Acetaldehyde <=> Acetate. Acetaldehyde + NAD+ + H2O <=> Acetate + NADH + H+ (R00710, EC 1.2.1.3). Catalysed by aldehyde dehydrogenase (NAD+): D558_1335, D558_3789.
- Ethanol <=> Acetaldehyde. Ethanol + NAD+ <=> Acetaldehyde + NADH + H+ (R00754, EC 1.1.1.1). Catalysed by alcohol dehydrogenase: D558_3927; S-(hydroxymethyl)glutathione dehydrogenase / alcohol dehydrogenase: D558_1583.
- (R)-S-Lactoylglutathione => (R)-Lactate. (R)-S-Lactoylglutathione + H2O <=> Glutathione + (R)-Lactate (R01736, EC 3.1.2.6). Catalysed by hydroxyacylglutathione hydrolase: gloB (D558_2064).
- (R)-Lactaldehyde <=> Methylglyoxal. (R)-Lactaldehyde + NAD+ <=> Methylglyoxal + NADH + H+ (R02527, EC 1.1.1.79). Catalysed by glyoxylate/hydroxypyruvate reductase: D558_0025.
- (R)-S-Lactoylglutathione <=> Methylglyoxal. (R)-S-Lactoylglutathione <=> Glutathione + Methylglyoxal (R02530, EC 4.4.1.5). Catalysed by lactoylglutathione lyase: gloA (D558_1023).

Modules complete in this genome:
- Phosphate acetyltransferase-acetate kinase pathway, acetyl-CoA => acetate (M00579)
- CAM (Crassulacean acid metabolism), dark (M00168)
- Pyruvate oxidation, pyruvate => acetyl-CoA (M00307)
